tetradecanoate biosynthesis (mitochondria) in an organism or community that the file does not name
Subsystem of filtered-Reactions.tbl (DriesClose/Validation-PaRMMoSaHN), a genome-scale metabolic model of an organism or community that the file does not name. It holds 37 reactions and 8 genes.

- (R)-3-Hydroxybutanoyl-[acyl-carrier protein] -> H2O + But-2-enoyl-[acyl-carrier protein] in the cytosol. (3R)-3-Hydroxybutanoyl-[acyl-carrier-protein] hydro-lyase (EC 4.2.1.59, 4.2.1.58, 4.2.1.60, 4.2.1.61), encoded by KDHFCO_02870 or KDHFCO_09235.
- (R)-3-Hydroxyacyl-[acyl-carrier protein] <-> H2O + But-2-enoyl-[acyl-carrier protein] in the cytosol. 3-hydroxyacyl-[acyl-carrier-protein] dehydratase (n-C4:0) (EC 4.2.1.59, 4.2.1.58, 4.2.1.60, 4.2.1.61), encoded by KDHFCO_02870 or KDHFCO_09235.
- D-3-Hydroxyhexanoyl-[acp] <-> H2O + (2E)-Hexenoyl-[acp] in the cytosol. (3R)-3-Hydroxybutanoyl-[acyl-carrier-protein] hydro-lyase (EC 4.2.1.59, 4.2.1.58, 4.2.1.60, 4.2.1.61), encoded by KDHFCO_02870 or KDHFCO_09235 or KDHFCO_09475.
- H+ + NADPH + (2E)-Hexenoyl-[acp] -> NADP + Hexanoyl-ACP in the cytosol. Hexanoyl-[acyl-carrier protein]:oxoacyl- and enoyl-reducing and thioester-hydrolysing) (EC 1.3.1.10, 1.3.1.104, 1.3.1.39), encoded by KDHFCO_02875 or KDHFCO_09475.
- H+ + Hexanoyl-ACP + Malonyl-acyl-carrierprotein- -> CO2 + 3-oxooctanoyl-acp + ACP in the cytosol. hexanoyl-[acyl-carrier protein]:malonyl-[acyl-carrier-protein] C-acyltransferase (decarboxylating) (EC 2.3.1.180), encoded by KDHFCO_09245 or KDHFCO_09265 or KDHFCO_09475.
- R-3-hydroxypalmitoyl-acyl-carrierprotein- <-> H2O + (2E)-Hexadecenoyl-[acp] in the cytosol. (3R)-3-Hydroxypalmitoyl-[acyl-carrier-protein] hydro-lyase (EC 4.2.1.59, 4.2.1.58, 4.2.1.60, 4.2.1.61), encoded by KDHFCO_02870 or KDHFCO_09235 or KDHFCO_09475.
- H+ + NADPH + (2E)-Hexadecenoyl-[acp] <-> NADP + Palmitoyl-ACP in the cytosol. trans hexadecenoyl-[acp] reductase (NADPH, B-specific) (EC 1.3.1.10, 1.3.1.104, 1.3.1.39), encoded by KDHFCO_02875.
- H+ + Malonyl-acyl-carrierprotein- + Palmitoyl-ACP -> CO2 + ACP + 3-Oxooctadecanoyl-[acyl-carrier protein] in the cytosol. 3-oxoacyl-[acyl-carrier-protein] synthase (n-C18:0) (EC 2.3.1.179, 2.3.1.41), encoded by KDHFCO_09245.
- (R)-3-Hydroxydecanoyl-[acyl-carrier protein] <-> H2O + (2E)-Decenoyl-[acp] in the cytosol. (3R)-3-Hydroxybutanoyl-[acyl-carrier-protein] hydro-lyase (EC 4.2.1.59, 4.2.1.58, 4.2.1.60, 4.2.1.61), encoded by KDHFCO_02870 or KDHFCO_09235 or KDHFCO_09475.
- (R)-3-Hydroxyoctanoyl-[acyl-carrier protein] -> H2O + (2E)-Octenoyl-[acp] in the cytosol. (3R)-3-Hydroxybutanoyl-[acyl-carrier-protein] hydro-lyase (EC 4.2.1.59, 4.2.1.58, 4.2.1.60, 4.2.1.61), encoded by KDHFCO_02870 or KDHFCO_09235 or KDHFCO_09475.
- H+ + NADPH + (2E)-Octenoyl-[acp] -> NADP + Octanoyl-ACP in the cytosol. Octanoyl-[acyl-carrier protein]:malonyl-CoA C-acyltransferase(decarboxylating, oxoacyl- and enoyl-reducing and thioester-hydrolysing) (EC 1.3.1.10, 1.3.1.104, 1.3.1.39), encoded by KDHFCO_02875 or KDHFCO_09475.
- H+ + Octanoyl-ACP + Malonyl-acyl-carrierprotein- -> CO2 + 3-oxodecanoyl-acp + ACP in the cytosol. Octanoyl-[acyl-carrier protein]:malonyl-[acyl-carrier-protein] C-acyltransferase (decarboxylating) (EC 2.3.1.180), encoded by KDHFCO_09245 or KDHFCO_09265 or KDHFCO_09475.
- HMA <-> H2O + (2E)-Tetradecenoyl-[acp] in the cytosol. (3R)-3-Hydroxypalmitoyl-[acyl-carrier-protein] hydro-lyase (EC 4.2.1.59, 4.2.1.58, 4.2.1.60, 4.2.1.61), encoded by KDHFCO_02870 or KDHFCO_09235 or KDHFCO_09475.
- H+ + Myristoyl-ACP + Malonyl-acyl-carrierprotein- -> CO2 + 3-oxohexadecanoyl-acp + ACP in the cytosol. Tetradecanoyl-[acyl-carrier protein]:malonyl-[acyl-carrier-protein] C-acyltransferase (decarboxylating) (EC 2.3.1.180), encoded by KDHFCO_09245 or KDHFCO_09265 or KDHFCO_09475.
- H+ + Butyryl-ACP + Malonyl-acyl-carrierprotein- -> CO2 + 3-Oxohexanoyl-[acp] + ACP in the cytosol. butyryl-[acyl-carrier protein]:malonyl-[acyl-carrier-protein] C-acyltransferase (decarboxylating) (EC 2.3.1.180), encoded by KDHFCO_09245 or KDHFCO_09265 or KDHFCO_09475.
- H+ + Decanoyl-ACP + Malonyl-acyl-carrierprotein- -> CO2 + 3-oxododecanoyl-acp + ACP in the cytosol. Decanoyl-[acyl-carrier protein]:malonyl-[acyl-carrier-protein] C-acyltransferase (decarboxylating) (EC 2.3.1.180), encoded by KDHFCO_09245 or KDHFCO_09265 or KDHFCO_09475.
- H+ + NADPH + (2E)-Dodecenoyl-[acp] -> NADP + Dodecanoyl-ACP in the cytosol. Dodecanoyl-[acyl-carrier protein]: malonyl-CoA C-acyltransferase(decarboxylating, oxoacyl- and enoyl-reducing and thioester-hydrolysing) (EC 1.3.1.10, 1.3.1.104, 1.3.1.39), encoded by KDHFCO_02875 or KDHFCO_09475.
- H+ + Dodecanoyl-ACP + Malonyl-acyl-carrierprotein- -> CO2 + 3-oxotetradecanoyl-acp + ACP in the cytosol. dodecanoyl-[acyl-carrier-protein]:malonyl-[acyl-carrier-protein] C-acyltransferase (decarboxylating) (EC 2.3.1.180), encoded by KDHFCO_09245 or KDHFCO_09265 or KDHFCO_09475.
- H2O + Dodecanoyl-ACP -> H+ + ACP + ddca in the cytosol. Dodecanoyl-[acyl-carrier-protein] hydrolase (EC 3.1.2.21), encoded by KDHFCO_08800 or KDHFCO_08985.
- H+ + NADPH + trans-2,3-Dehydroacyl-[acyl-carrier protein] -> NADP + Acyl-[acyl-carrier protein] in the cytosol. Acyl-[acyl-carrier protein]:NADP+ oxidoreductase (A-specific) (EC 1.3.1.10, 1.3.1.104, 1.3.1.39), encoded by KDHFCO_02875.
- R-3-hydroxypalmitoyl-acyl-carrierprotein- <-> H2O + 2-Hexadecenoyl-[acyl-carrier protein] in the cytosol. (3R)-3-Hydroxypalmitoyl-[acyl-carrier protein] hydro-lyase (EC 4.2.1.59, 4.2.1.58, 4.2.1.60, 4.2.1.61), encoded by KDHFCO_02870 or KDHFCO_09235.
- (R)-3-hydroxy-cis-dodec-5-enoyl-[acyl-carrier protein] -> H2O + trans-3-cis-5-dodecenoyl-[acyl-carrier protein] in the cytosol. 3-hydroxyacyl-[acyl-carrier-protein] dehydratase (n-C12:1) (EC 4.2.1.59, 4.2.1.58, 4.2.1.60, 4.2.1.61), encoded by KDHFCO_02870 or KDHFCO_09235.
- (R)-3-hydroxy-cis-myristol-7-eoyl-[acyl-carrier protein] -> H2O + trans-3-cis-7-myristoleoyl-[acyl-carrier protein] in the cytosol. 3-hydroxyacyl-[acyl-carrier-protein] dehydratase (n-C14:1) (EC 4.2.1.59, 4.2.1.58, 4.2.1.60, 4.2.1.61), encoded by KDHFCO_02870 or KDHFCO_09235.
- (R)-3-hydroxy-cis-palm-9-eoyl-[acyl-carrier protein] -> H2O + trans-3-cis-9-palmitoleoyl-[acyl-carrier protein] in the cytosol. 3-hydroxyacyl-[acyl-carrier-protein] dehydratase (n-C16:1) (EC 4.2.1.59, 4.2.1.58, 4.2.1.60, 4.2.1.61), encoded by KDHFCO_02870 or KDHFCO_09235.
- R-3-Hydroxyoctadecanoyl-acyl-carrierprotein- -> H2O + trans-octadec-2-enoyl-[acyl-carrier protein] in the cytosol. 3-hydroxyacyl-[acyl-carrier-protein] dehydratase (n-C18:0) (EC 4.2.1.59, 4.2.1.58, 4.2.1.60, 4.2.1.61), encoded by KDHFCO_02870 or KDHFCO_09235.
- (R)-3-hydroxy-cis-vacc-11-enoyl-[acyl-carrier protein] -> H2O + trans-3-cis-11-vacceoyl-[acyl-carrier protein] in the cytosol. 3-hydroxyacyl-[acyl-carrier-protein] dehydratase (n-C18:1) (EC 4.2.1.59, 4.2.1.58, 4.2.1.60, 4.2.1.61), encoded by KDHFCO_02870 or KDHFCO_09235.
- H+ + Malonyl-acyl-carrierprotein- + cis-dec-3-enoyl-[acyl-carrier protein] -> CO2 + ACP + 3-oxo-cis-dodec-5-enoyl-[acyl-carrier protein] in the cytosol. 3-oxoacyl-[acyl-carrier-protein] synthase (n-C12:1) (EC 2.3.1.179, 2.3.1.41), encoded by KDHFCO_09245.
- H+ + Malonyl-acyl-carrierprotein- + cis-dodec-5-enoyl-[acyl-carrier protein] -> CO2 + ACP + 3-oxo-cis-myristol-7-eoyl-[acyl-carrier protein] in the cytosol. 3-oxoacyl-[acyl-carrier-protein] synthase (n-C14:1) (EC 2.3.1.179, 2.3.1.41), encoded by KDHFCO_09245.
- H+ + Malonyl-acyl-carrierprotein- + Tetradecenoyl-ACP -> CO2 + ACP + 3-oxo-cis-palm-9-eoyl-[acyl-carrier protein] in the cytosol. 3-oxoacyl-[acyl-carrier-protein] synthase (n-C16:1) (EC 2.3.1.179, 2.3.1.41), encoded by KDHFCO_09245.
- H+ + Malonyl-acyl-carrierprotein- + Hexadecenoyl-ACP -> CO2 + ACP + 3-oxo-cis-vacc-11-enoyl-[acyl-carrier protein] in the cytosol. 3-oxoacyl-[acyl-carrier-protein] synthase (n-C18:1) (EC 2.3.1.179, 2.3.1.41), encoded by KDHFCO_09245.
- 12 H+ + 8 NADPH + 4 Malonyl-acyl-carrierprotein- + Iso-C6:0 ACP -> 4 H2O + 4 CO2 + 8 NADP + 4 ACP + Iso-C14:0 ACP in the cytosol. b-ketoacyl synthetase (Iso-C14:0) (EC 2.3.1.179, 2.3.1.41), encoded by KDHFCO_09245.
- 12 H+ + 8 NADPH + 4 Malonyl-acyl-carrierprotein- + Iso-C7:0 ACP -> 4 H2O + 4 CO2 + 8 NADP + 4 ACP + iso-C15:0 ACP in the cytosol. b-ketoacyl synthetase (Iso-C15:0) (EC 2.3.1.179, 2.3.1.41), encoded by KDHFCO_09245.
- 15 H+ + 10 NADPH + 5 Malonyl-acyl-carrierprotein- + Fatty Acid (n-C5:0 ACP) -> 5 H2O + 5 CO2 + 10 NADP + 5 ACP + pentadecanoyl-ACP (n-C15:0ACP) in the cytosol. b-ketoacyl synthetase (C15:0) (EC 2.3.1.179, 2.3.1.41), encoded by KDHFCO_09245.
- 15 H+ + 10 NADPH + 5 Malonyl-acyl-carrierprotein- + Iso-C6:0 ACP -> 5 H2O + 5 CO2 + 10 NADP + 5 ACP + Iso-C16:0 ACP in the cytosol. b-ketoacyl synthetase (Iso-C16:0) (EC 2.3.1.179, 2.3.1.41), encoded by KDHFCO_09245.
- 18 H+ + 12 NADPH + 6 Malonyl-acyl-carrierprotein- + Fatty Acid (n-C5:0 ACP) -> 6 H2O + 6 CO2 + 12 NADP + 6 ACP + heptadecanoyl-ACP (n-C17:0ACP) in the cytosol. b-ketoacyl synthetase (C17:0) (EC 2.3.1.179, 2.3.1.41), encoded by KDHFCO_09245.
- H+ + Malonyl-acyl-carrierprotein- -> CO2 + Acetyl-ACP in the cytosol. MALONYL-ACPDECARBOX-RXN (EC 2.3.1.179, 2.3.1.41), encoded by KDHFCO_09245.
- H+ + Malonyl-acyl-carrierprotein- + Acetyl-ACP -> CO2 + Acetoacetyl-ACP + ACP in the cytosol. Acyl-[acyl-carrier-protein]:malonyl-[acyl-carrier-protein] C-acyltransferase (decarboxylating) (EC 2.3.1.180), encoded by KDHFCO_09245 or KDHFCO_09265 or KDHFCO_09475.